One subsystem of Path2Models BMID000000140288, a genome-scale metabolic model of Mesorhizobium sp. (strain BNC1): 4 reactions and 2 genes.
The model assigns no subsystems; reactions are grouped by the KEGG pathway of their KEGG reaction, so a group may be only a fragment of its pathway. Arrows are two-way because the pipeline did not curate directions.

1. Geranylgeranyl-diphosphate:geranylgeranyl-diphosphate geranylgeranyltransferase, EC 2.5.1.32, 2.5.1.99
   2 Geranylgeranyl diphosphate ⇌ diphosphate(3-) + (1R,2R,3R)-prephytoene diphosphate  (intracellular)
   Genes: Meso_1794
   KEGG R02065

2. prephytoene diphosphate:geranylgeranyl-diphosphate geranylgeranyltransferase, EC 2.5.1.32
   diphosphate(3-) + 15-cis-phytoene ⇌ (1R,2R,3R)-prephytoene diphosphate  (intracellular)
   Genes: Meso_1794
   KEGG R04218

3. prephytoene diphosphate:geranylgeranyl-diphosphate geranylgeranyltransferase, EC 2.5.1.32, 2.5.1.99
   diphosphate(3-) + all-trans-phytoene ⇌ (1R,2R,3R)-prephytoene diphosphate  (intracellular)
   Genes: Meso_1794 or MetaCyc_GI09_1824_MONOMER
   KEGG R07270

4. farnesyl-diphosphate:farnesyl-diphosphate farnesyltransferase, EC 2.5.1.-, 2.5.1.103, 2.5.1.21, 2.5.1.96
   2 Farnesyl diphosphate ⇌ diphosphate(3-) + presqualene diphosphate  (intracellular)
   Genes: MetaCyc_GI09_1824_MONOMER
   KEGG R00702

Subsystem: Carotenoid biosynthesis